De Novo Triacylglycerol Biosynthesis TG(10:0/i-18:0/i-13:0) (PW141458)

Organism: Mus musculus
Category: Metabolic
Propagated by homology from PW033153

Description:
A triglyceride (TG, triacylglycerol, TAG, or triacylglyceride) is an ester derived from glycerol and three fatty acids. Triglycerides are the main constituents of body fat in humans and other animals, as well as vegetable fat. They are also present in the blood to enable the bidirectional transference of adipose fat and blood glucose from the liver, and are a major component of human skin oils. (Wikipedia) De novo biosynthesis of triglycerides is also known as the phosphatidic acid pathway, and it is mainly associated with the liver and adipose tissue. All membrane-localized enzymes are coloured dark green in the image. First, dihydroxyacetone phosphate (or glycerone phosphate) from glycolysis is used by the cytosolic enzyme glycerol-3-phosphate dehydrogenase [NAD(+)] to synthesize sn-glycerol 3-phosphate. Second, the mitochondrial outer membrane enzyme glycerol-3-phosphate acyltransferase esterifies an acyl-group to the sn-1 position of sn-glycerol 3-phosphate to form 1-acyl-sn-glycerol 3-phosphate (lysophosphatidic acid or LPA). The next three steps are localized to the endoplasmic reticulum membrane. The enzyme 1-acyl-sn-glycerol-3-phosphate acyltransferase converts LPA into phosphatidic acid (1,2-diacyl-sn-glycerol 3-phosphate) by esterifying an acyl-group to the sn-2 position of the glycerol backbone. Next, magnesium-dependent phosphatidate phosphatase catalyzes the conversion of phosphatidic acid into diacylglycerol. Last, the enzyme diacylglycerol O-acyltransferase synthesizes triacylglycerol from diacylglycerol and a fatty acyl-CoA.

Reactions among these elements:
1. Dihydroxyacetone phosphate + NADH => Glycerol 3-phosphate + NAD; catalysed by Glycerol-3-phosphate dehydrogenase [NAD(+)], cytoplasmic (Gpd1)
2. Decanoyl-CoA + Glycerol 3-phosphate => Coenzyme A + LysoPA(10:0/0:0); catalysed by Glycerol-3-phosphate acyltransferase (Gpam), glycerol-3-phosphate acyltransferase
3. LysoPA(10:0/0:0) + Isooctadecanoyl-CoA => Coenzyme A + PA(10:0/i-18:0); catalysed by 1-Acyl-sn-glycerol-3-phosphate acyltransferase (Agpat2)
4. PA(10:0/i-18:0) + Water => DG(10:0/i-18:0/0:0) + Phosphate; catalysed by Phosphatidate phosphatase (Lpin1)
5. DG(10:0/i-18:0/0:0) + Isotridecanoyl-CoA => TG(10:0/i-18:0/i-13:0) + Coenzyme A; catalysed by Diacylglycerol O-acyltransferase

Proteins:
Glycerol-3-phosphate dehydrogenase [NAD(+)], cytoplasmic (Gpd1, P13707); Glycerol-3-phosphate dehydrogenase [NAD(+)], cytoplasmic (Gpd1, Q5DTS5); Glycerol-3-phosphate acyltransferase; 1-acyl-sn-glycerol-3-phosphate acyltransferase

Genes in the diagram:
Gpam, Agpat1, Lpin1, Dgat1

Metabolites:
Coenzyme A; Decanoyl-CoA; DG(10:0/i-18:0/0:0); Dihydroxyacetone phosphate; Glycerol 3-phosphate; Hydrogen Ion; Isooctadecanoyl-CoA; Isotridecanoyl-CoA; LysoPA(10:0/0:0); NAD; NADH; PA(10:0/i-18:0); Phosphate; TG(10:0/i-18:0/i-13:0); Water